# Glycolysis / Gluconeogenesis - Pseudonocardia sp. AL041005-10
KEGG pathway psea00010
Organism: Pseudonocardia sp. AL041005-10 (Prokaryotes > Bacteria > Actinomycetota > Pseudonocardia)
Projected from a reference pathway through KEGG orthologs, so not all of it need apply to this organism.
Class: Metabolism > Carbohydrate metabolism

Glycolysis is the process of converting glucose into pyruvate and generating small amounts of ATP (energy) and NADH (reducing power). It is a central pathway that produces important precursor metabolites: six-carbon compounds of glucose-6P and fructose-6P and three-carbon compounds of glycerone-P, glyceraldehyde-3P, glycerate-3P, phosphoenolpyruvate, and pyruvate. Acetyl-CoA, another important precursor metabolite, is produced by oxidative decarboxylation of pyruvate. When the enzyme genes of this pathway are examined in completely sequenced genomes, the reaction steps of three-carbon compounds from glycerone-P to pyruvate form a conserved core module, which is found in almost all organisms and which sometimes contains operon structures in bacterial genomes. Gluconeogenesis is a synthesis pathway of glucose from noncarbohydrate precursors. It is essentially a reversal of glycolysis with minor variations of alternative paths.

Pyruvate oxidation, pyruvate => acetyl-CoA (module M00307, complete in this genome):
Step 1: Pyruvate + Thiamin diphosphate => 2-(alpha-Hydroxyethyl)thiamine diphosphate. Pyruvate + Thiamin diphosphate <=> 2-(alpha-Hydroxyethyl)thiamine diphosphate + CO2 (R00014, EC 1.2.4.1). Catalysed by pyruvate dehydrogenase E1 component: WY02_06335.
Step 2: 2-(alpha-Hydroxyethyl)thiamine diphosphate + Enzyme N6-(lipoyl)lysine <=> [Dihydrolipoyllysine-residue acetyltransferase] S-acetyldihydrolipoyllysine + Thiamin diphosphate (R03270, EC 1.2.4.1). Catalysed by pyruvate dehydrogenase E1 component: WY02_06335.
Step 3: [Dihydrolipoyllysine-residue acetyltransferase] S-acetyldihydrolipoyllysine <=> Acetyl-CoA + Enzyme N6-(dihydrolipoyl)lysine. Acetyl-CoA + Enzyme N6-(dihydrolipoyl)lysine <=> CoA + [Dihydrolipoyllysine-residue acetyltransferase] S-acetyldihydrolipoyllysine (R02569, EC 2.3.1.12). Catalysed by pyruvate dehydrogenase E2 component (dihydrolipoyllysine-residue acetyltransferase): WY02_05975.
  Alternative to steps 1-3: Pyruvate => Acetyl-CoA. Pyruvate + CoA + NAD+ <=> Acetyl-CoA + CO2 + NADH + H+ (R00209, EC 1.2.1.104). Catalysed by pyruvate dehydrogenase E1 component: WY02_06335; dihydrolipoyl dehydrogenase: WY02_02545, WY02_05970; pyruvate dehydrogenase E2 component (dihydrolipoyllysine-residue acetyltransferase): WY02_05975. Alternatively: 2 Reduced ferredoxin + Acetyl-CoA + CO2 + 2 H+ <=> 2 Oxidized ferredoxin + Pyruvate + CoA (R01196, EC 1.2.7.11). Catalysed by 2-oxoglutarate/2-oxoacid ferredoxin oxidoreductase subunit alpha: WY02_12870.
Step 4: Enzyme N6-(dihydrolipoyl)lysine <=> Enzyme N6-(lipoyl)lysine. Enzyme N6-(dihydrolipoyl)lysine + NAD+ <=> Enzyme N6-(lipoyl)lysine + NADH + H+ (R07618, EC 1.8.1.4). Catalysed by dihydrolipoyl dehydrogenase: WY02_02545, WY02_05970.

Glycolysis (Embden-Meyerhof pathway), glucose => pyruvate (module M00001, partly present):
Step 1: alpha-D-Glucose => alpha-D-Glucose 6-phosphate. ATP + alpha-D-Glucose <=> ADP + alpha-D-Glucose 6-phosphate (R01786, EC 2.7.1.2). Catalysed by glucokinase: WY02_26065, WY02_06720. Alternatively: Polyphosphate + alpha-D-Glucose <=> Polyphosphate + alpha-D-Glucose 6-phosphate (R02189, EC 2.7.1.63). Catalysed by polyphosphate glucokinase: WY02_01680.
Step 2: alpha-D-Glucose 6-phosphate <=> D-Fructose 6-phosphate (R13199, EC 5.3.1.9). Catalysed by glucose-6-phosphate isomerase: WY02_03335, WY02_05835.
Step 3: D-Fructose 6-phosphate => D-Fructose 1,6-bisphosphate. ATP + D-Fructose 6-phosphate <=> ADP + D-Fructose 1,6-bisphosphate (R00756, EC 2.7.1.11). Catalysed by 6-phosphofructokinase 1: WY02_14600.
Step 4: D-Fructose 1,6-bisphosphate <=> Glycerone phosphate + D-Glyceraldehyde 3-phosphate (R01068, EC 4.1.2.13). Catalysed by fructose-bisphosphate aldolase, class II: WY02_15585.
Step 5: Glycerone phosphate <=> D-Glyceraldehyde 3-phosphate. D-Glyceraldehyde 3-phosphate <=> Glycerone phosphate (R01015, EC 5.3.1.1). Catalysed by triosephosphate isomerase (TIM): WY02_03805.
Step 6: D-Glyceraldehyde 3-phosphate <=> 3-Phospho-D-glyceroyl phosphate. Reaction R01061 or R01063. No gene is listed for this step.
Step 7: 3-Phospho-D-glyceroyl phosphate <=> 3-Phospho-D-glycerate. Reaction R01512. No gene is listed for this step.
Step 8: 3-Phospho-D-glycerate <=> 2-Phospho-D-glycerate. 2-Phospho-D-glycerate <=> 3-Phospho-D-glycerate (R01518, EC 5.4.2.11). Catalysed by 2,3-bisphosphoglycerate-dependent phosphoglycerate mutase: WY02_13250; 2,3-bisphosphoglycerate-dependent phosphoglycerate mutase: WY02_27655.
Step 9: 2-Phospho-D-glycerate <=> Phosphoenolpyruvate. 2-Phospho-D-glycerate <=> Phosphoenolpyruvate + H2O (R00658, EC 4.2.1.11). Catalysed by enolase 1/2/3: eno (WY02_20755).
Step 10: Phosphoenolpyruvate => Pyruvate. ATP + Pyruvate <=> ADP + Phosphoenolpyruvate (R00200, EC 2.7.1.40). Catalysed by pyruvate kinase: WY02_27525.

Gluconeogenesis, oxaloacetate => fructose-6P (module M00003, partly present):
Step 1: Oxaloacetate => Phosphoenolpyruvate. GTP + Oxaloacetate <=> GDP + Phosphoenolpyruvate + CO2 (R00431, EC 4.1.1.32). Catalysed by phosphoenolpyruvate carboxykinase (GTP): WY02_16055. Alternatively: ITP + Oxaloacetate <=> IDP + Phosphoenolpyruvate + CO2 (R00726, EC 4.1.1.32). Catalysed by phosphoenolpyruvate carboxykinase (GTP): WY02_16055.
Step 2: Phosphoenolpyruvate <=> 2-Phospho-D-glycerate. Reaction R00658 (eno), as in step 9 of module M00001.
Step 3: 2-Phospho-D-glycerate <=> 3-Phospho-D-glycerate. Reaction R01518 (WY02_13250, WY02_27655), as in step 8 of module M00001.
Step 4: 3-Phospho-D-glycerate <=> 3-Phospho-D-glyceroyl phosphate. Reaction R01512. No gene is listed for this step.
Step 5: 3-Phospho-D-glyceroyl phosphate <=> D-Glyceraldehyde 3-phosphate. Reaction R01061 or R01063. No gene is listed for this step.
Step 6: D-Glyceraldehyde 3-phosphate <=> Glycerone phosphate. Reaction R01015 (WY02_03805), as in step 5 of module M00001.
Step 7: Glycerone phosphate + D-Glyceraldehyde 3-phosphate <=> D-Fructose 1,6-bisphosphate. Reaction R01068 (WY02_15585), as in step 4 of module M00001.
Step 8: D-Fructose 1,6-bisphosphate => D-Fructose 6-phosphate. D-Fructose 1,6-bisphosphate + H2O <=> D-Fructose 6-phosphate + Orthophosphate (R00762, EC 3.1.3.11). Catalysed by fructose-1,6-bisphosphatase II: WY02_20985.

Further reactions:
  alpha-D-Glucose <=> beta-D-Glucose (R01602, EC 5.1.3.3). Catalysed by aldose 1-epimerase: WY02_01595.
  beta-D-Glucose => beta-D-Glucose 6-phosphate. ATP + beta-D-Glucose <=> ADP + beta-D-Glucose 6-phosphate (R01600, EC 2.7.1.2). Catalysed by glucokinase: WY02_26065, WY02_06720.
  beta-D-Glucose => beta-D-Glucose 6-phosphate. Polyphosphate + beta-D-Glucose <=> Polyphosphate + beta-D-Glucose 6-phosphate (R02187, EC 2.7.1.63). Catalysed by polyphosphate glucokinase: WY02_01680.
  alpha-D-Glucose 6-phosphate <=> beta-D-Glucose 6-phosphate (R02739, EC 5.3.1.9). Catalysed by glucose-6-phosphate isomerase: WY02_03335, WY02_05835.
  alpha-D-Glucose 6-phosphate <=> beta-D-Fructose 6-phosphate (R02740, EC 5.3.1.9). Catalysed by glucose-6-phosphate isomerase: WY02_03335, WY02_05835.
  Pyruvate <=> Phosphoenolpyruvate. ATP + Pyruvate + H2O <=> AMP + Phosphoenolpyruvate + Orthophosphate (R00199, EC 2.7.9.2). Catalysed by pyruvate, water dikinase: WY02_26415.
  Acetate => Acetyl-CoA. ATP + Acetate + CoA <=> AMP + Diphosphate + Acetyl-CoA (R00235, EC 6.2.1.1). Catalysed by acetyl-CoA synthetase: WY02_04390, WY02_19925, WY02_06960.
  Acetaldehyde <=> Acetate. Acetaldehyde + NAD+ + H2O <=> Acetate + NADH + H+ (R00710, EC 1.2.1.3). Catalysed by aldehyde dehydrogenase (NAD+): WY02_17595, WY02_17810, WY02_09270, WY02_25170.
  Acetaldehyde <=> Acetate. Acetaldehyde + NADP+ + H2O <=> Acetate + NADPH + H+ (R00711, EC 1.2.1.-). Catalysed by aldehyde dehydrogenase: WY02_14440.
  Ethanol <=> Acetaldehyde. Ethanol + NADP+ <=> Acetaldehyde + NADPH + H+ (R00746, EC 1.1.1.2). Catalysed by alcohol dehydrogenase (NADP+): WY02_15040.
  Ethanol <=> Acetaldehyde. Ethanol + NAD+ <=> Acetaldehyde + NADH + H+ (R00754, EC 1.1.1.1). Catalysed by S-(hydroxymethyl)glutathione dehydrogenase / alcohol dehydrogenase: WY02_26205; alcohol dehydrogenase, propanol-preferring: WY02_26465.
  D-Glucose => alpha-D-Glucose 6-phosphate. Protein N(pi)-phospho-L-histidine + D-Glucose <=> Protein histidine + alpha-D-Glucose 6-phosphate (R02738, EC 2.7.1.199). Catalysed by sugar PTS system EIIA component: WY02_23800.
  Salicin => Salicin 6-phosphate. Protein N(pi)-phospho-L-histidine + Salicin <=> Protein histidine + Salicin 6-phosphate (R04394, EC 2.7.1.-). Catalysed by sugar PTS system EIIA component: WY02_23800.
  Arbutin => Arbutin 6-phosphate. Protein N(pi)-phospho-L-histidine + Arbutin <=> Protein histidine + Arbutin 6-phosphate (R05132, EC 2.7.1.-). Catalysed by sugar PTS system EIIA component: WY02_23800.
  Ethanol <=> Acetaldehyde. Ethanol + 2 Ferricytochrome c <=> 2 Ferrocytochrome c + Acetaldehyde + 2 H+ (R05198, EC 1.1.2.8). Catalysed by alcohol dehydrogenase (cytochrome c): WY02_27590.

Modules complete in this genome:
  Pyruvate oxidation, pyruvate => acetyl-CoA (M00307)
